# Integrated stress response (ISR) signaling pathway - Enterococcus faecalis Symbioflor 1
KEGG pathway efs04156
Organism: Enterococcus faecalis Symbioflor 1 (Prokaryotes > Bacteria > Bacilli > Enterococcus)
Genes are placed on KEGG's reference pathway by orthology. The organism may not use every step.
Class: Cellular Processes > Cell growth and death

## Genes
  dnaK (EFS1_1126): chaperone protein dnaK [K04043]
  EFS1_2103: 60 kDa chaperonin [K04077; EC 5.6.1.7]
